Valine, leucine and isoleucine biosynthesis - Coxiella endosymbiont of Amblyomma sculptum
KEGG pathway cend00290
Organism: Coxiella endosymbiont of Amblyomma sculptum (Prokaryotes > Bacteria > other Gammaproteobacteria > Coxiella)
The steps and any description are KEGG's general ones. This genome's genes are matched to them by orthology.
Class: Metabolism > Amino acid metabolism

[Reactions]
  3-Methyl-2-oxobutanoic acid => L-Valine. L-Valine + 2-Oxoglutarate <=> 3-Methyl-2-oxobutanoic acid + L-Glutamate (R01214, EC 2.6.1.42). Catalysed by branched-chain amino acid aminotransferase: EGQ50_01120.
  (S)-3-Methyl-2-oxopentanoic acid => L-Isoleucine. L-Isoleucine + 2-Oxoglutarate <=> (S)-3-Methyl-2-oxopentanoic acid + L-Glutamate (R02199, EC 2.6.1.42). Catalysed by branched-chain amino acid aminotransferase: EGQ50_01120.
  3-Methyl-2-oxobutanoic acid => L-Valine. L-Valine + H2O + NAD+ <=> 3-Methyl-2-oxobutanoic acid + Ammonia + NADH + H+ (R01434, EC 1.4.1.9). Catalysed by leucine dehydrogenase: EGQ50_00950.
  (S)-3-Methyl-2-oxopentanoic acid => L-Isoleucine. L-Isoleucine + NAD+ + H2O <=> (S)-3-Methyl-2-oxopentanoic acid + Ammonia + NADH + H+ (R02196, EC 1.4.1.9). Catalysed by leucine dehydrogenase: EGQ50_00950.
  L-Leucine <=> 4-Methyl-2-oxopentanoate. L-Leucine + H2O + NAD+ <=> 4-Methyl-2-oxopentanoate + Ammonia + NADH + H+ (R01088, EC 1.4.1.9). Catalysed by leucine dehydrogenase: EGQ50_00950.
  L-Leucine <=> 4-Methyl-2-oxopentanoate. L-Leucine + 2-Oxoglutarate <=> 4-Methyl-2-oxopentanoate + L-Glutamate (R01090, EC 2.6.1.42). Catalysed by branched-chain amino acid aminotransferase: EGQ50_01120.
